One subsystem of EMBL GEMs Microbacterium gubbeenense DSM 15944, a genome-scale metabolic model of Microbacterium gubbeenense DSM 15944: 4 reactions and 6 genes.
The model file names no subsystems; reactions are grouped by the subsystem or pathway that their identifiers have in BiGG, VMH, KEGG or MetaCyc, so a group may be only a fragment of its pathway.

reaction | equation | compartment | EC | gene rule | PMID
Glutamine synthetase | ATP + L-Glutamate + Ammonium => ADP + L-Glutamine + H+ + Phosphate | cytosol | 6.3.1.2 | glnA | -
Glutaminase | L-Glutamine + H2O => L-Glutamate + Ammonium | cytosol | 6.3.5.5 | G510_RS0104185 or G510_RS16080 | -
Glutamate dehydrogenase (NADP) | L-Glutamate + H2O + Nicotinamide adenine dinucleotide phosphate <=> 2-Oxoglutarate + H+ + Nicotinamide adenine dinucleotide phosphate - reduced + Ammonium | cytosol | 1.4.1.4 | gdhA | -
Glutamate synthase (NADPH) | 2-Oxoglutarate + L-Glutamine + H+ + Nicotinamide adenine dinucleotide phosphate - reduced => 2 L-Glutamate + Nicotinamide adenine dinucleotide phosphate | cytosol | 1.4.1.13 | G510_RS0100115 and gltB | -

Subsystem: Glutamate metabolism